One subsystem of AGORA 1.03 Lachnospiraceae bacterium sp. 8_1_57FAA, a genome-scale metabolic model of Lachnospiraceae bacterium sp. 8_1_57FAA: 13 reactions and 11 genes.

1. 1-deoxy-D-xylulose 5-phosphate synthase, EC 2.2.1.7
   Glyceraldehyde 3-phosphate + H+ + pyruvate => CO2 + 1-deoxy-D-xylulose 5-phosphate  (cytosol)
   Genes: (665951.3.peg.1541 and 665951.3.peg.1542) or 665951.3.peg.787

2. 1-deoxy-D-xylulose reductoisomerase, reversible
   1-deoxy-D-xylulose 5-phosphate + H+ + NADPH <=> 2-C-methyl-D-erythritol 4-phosphate + NADP+  (cytosol)
   Genes: 665951.3.peg.2351

3. 2-C-methyl-D-erythritol 4-phosphate cytidylyltransferase, EC 2.7.7.60
   2-C-methyl-D-erythritol 4-phosphate + CTP + H+ => 4-(cytidine 5-diphospho)-2-C-methyl-D-erythritol + Diphosphate  (cytosol)
   Genes: 665951.3.peg.1030

4. 4-(cytidine 5-diphospho)-2-C-methyl-D-erythritol kinase, EC 2.7.1.148
   4-(cytidine 5-diphospho)-2-C-methyl-D-erythritol + ATP => 2-phospho-4-(cytidine 5-diphospho)-2-C-methyl-D-erythritol + ADP + H+  (cytosol)
   Genes: 665951.3.peg.964

5. 2-C-methyl-D-erythritol 2,4-cyclodiphosphate synthase, EC 4.6.1.12
   2-phospho-4-(cytidine 5-diphospho)-2-C-methyl-D-erythritol => 2-C-methyl-D-erythritol 2,4-cyclodiphosphate + CMP  (cytosol)
   Genes: 665951.3.peg.706

6. 2C-methyl-D-erythritol 2,4 cyclodiphosphate dehydratase
   2-C-methyl-D-erythritol 2,4-cyclodiphosphate + NADH => 1-hydroxy-2-methyl-2-(E)-butenyl 4-diphosphate + H2O + NAD+  (cytosol)
   Genes: 665951.3.peg.648

7. 1-hydroxy-2-methyl-2-(E)-butenyl 4-diphosphate reductase (dmpp), EC 1.17.1.2
   1-hydroxy-2-methyl-2-(E)-butenyl 4-diphosphate + H+ + NADH => Dimethylallyl diphosphate + H2O + NAD+  (cytosol)
   Genes: 665951.3.peg.137 and 665951.3.peg.138

8. 4-hydroxy-3-methylbut-2-enyl diphosphate reductase (NADP), reversible
   1-hydroxy-2-methyl-2-(E)-butenyl 4-diphosphate + H+ + NADPH <=> Dimethylallyl diphosphate + H2O + NADP+  (cytosol)
   Genes: 665951.3.peg.137 and 665951.3.peg.138

9. 1-hydroxy-2-methyl-2-(E)-butenyl 4-diphosphate reductase (ipdp), EC 1.17.1.2
   1-hydroxy-2-methyl-2-(E)-butenyl 4-diphosphate + H+ + NADH => H2O + Isopentenyl diphosphate + NAD+  (cytosol)
   Genes: 665951.3.peg.137 and 665951.3.peg.138

10. geranylgeranyltranstransferase, EC 2.5.1.81
   2-trans,6-trans,10-trans-geranylgeranyl diphosphate(3-) + Isopentenyl diphosphate => all-trans-Pentaprenyl diphosphate + Diphosphate  (cytosol)
   Genes: 665951.3.peg.146

11. trans-pentaprenyltranstransferase, EC 2.5.1.-
   Isopentenyl diphosphate + all-trans-Pentaprenyl diphosphate => all-trans-Hexaprenyl diphosphate + Diphosphate  (cytosol)
   Genes: 665951.3.peg.146

12. trans-hexaprenyltranstransferase, EC 2.5.1.-
   all-trans-Hexaprenyl diphosphate + Isopentenyl diphosphate => all-trans-Heptaprenyl diphosphate + Diphosphate  (cytosol)
   Genes: 665951.3.peg.146

13. isopentenyl-diphosphateNAD(P)+ oxidoreductase
   1-hydroxy-2-methyl-2-(E)-butenyl 4-diphosphate + H+ + NADPH => H2O + Isopentenyl diphosphate + NADP+  (cytosol)
   Genes: 665951.3.peg.137 and 665951.3.peg.138

Genes: 665951.3.peg.964, 665951.3.peg.137, 665951.3.peg.138, 665951.3.peg.2351, 665951.3.peg.1541, 665951.3.peg.1542, 665951.3.peg.787, 665951.3.peg.146, 665951.3.peg.648, 665951.3.peg.706, 665951.3.peg.1030

Subsystem: Terpenoid backbone biosynthesis